Shewanella_sp_S7_bc7_testmultiplegenomes (TheMEMOLab/SalmonMicrobialGenomeAtlas_SMGA): Folate biosynthesis
Organism: Shewanella sp. S7
14 reactions and 14 genes.
The model file names no subsystems; reactions are grouped by the subsystem or pathway that their identifiers have in BiGG, VMH, KEGG or MetaCyc, so a group may be only a fragment of its pathway.

1. GTP 8 9 hydrolase, EC 3.5.4.16
   H2O + GTP => Formamidopyrimidine nucleoside triphosphate  (cytosol)
   Genes: Shewanella_sp._S7_bc7__testmultiplegenomes.RAST.CDS.2993

2. formamidopyrimidine nucleoside triphosphate amidohydrolase, EC 3.5.4.16
   H2O + Formamidopyrimidine nucleoside triphosphate <=> H+ + Formate + 2,5-Diaminopyrimidine nucleoside triphosphate  (cytosol)
   Genes: Shewanella_sp._S7_bc7__testmultiplegenomes.RAST.CDS.2993

3. 2 5 Diaminopyrimidine nucleoside triphosphate mutase, EC 3.5.4.16
   2,5-Diaminopyrimidine nucleoside triphosphate <=> 2,5-Diamino-6-(5-triphosphoryl-3,4-trihydroxy-2-oxopentyl)- amino-4-oxopyrimidine  (cytosol)
   Genes: Shewanella_sp._S7_bc7__testmultiplegenomes.RAST.CDS.2993

4. 2 Amino 4 hydroxy 6 erythro 1 2 3 trihydroxypropyl dihydropteridine triphosphate hydrolase, EC 3.5.4.16
   2,5-Diamino-6-(5-triphosphoryl-3,4-trihydroxy-2-oxopentyl)- amino-4-oxopyrimidine => H2O + 2-Amino-4-hydroxy-6-(erythro-1,2,3-trihydroxypropyl)dihydropteridine triphosphate  (cytosol)
   Genes: Shewanella_sp._S7_bc7__testmultiplegenomes.RAST.CDS.560 or Shewanella_sp._S7_bc7__testmultiplegenomes.RAST.CDS.2993

5. 2 Amino 4 hydroxy 6 erythro 1 2 3 trihydroxypropyl dihydropteridine triphosphate phosphohydrolase alkaline optimum, EC 3.1.3.1
   3 H2O + 2-Amino-4-hydroxy-6-(erythro-1,2,3-trihydroxypropyl)dihydropteridine triphosphate => 3 H+ + 3 Phosphate + Dihydroneopterin  (cytosol)
   Genes: (Shewanella_sp._S7_bc7__testmultiplegenomes.RAST.CDS.455 or Shewanella_sp._S7_bc7__testmultiplegenomes.RAST.CDS.3396) or Shewanella_sp._S7_bc7__testmultiplegenomes.RAST.CDS.1760

6. 2 amino 4 hydroxy 6 D erythro 1 2 3 trihydroxypropyl 7 8 dihydropteridine glycolaldehyde lyase, EC 4.1.2.25
   Dihydroneopterin <=> 6-hydroxymethyl dihydropterin + Glycolaldehyde  (cytosol)
   Genes: Shewanella_sp._S7_bc7__testmultiplegenomes.RAST.CDS.3832

7. 2 amino 4 hydroxy 6 hydroxymethyl 7 8 dihydropteridine 4 aminobenzoate 2 amino 4 hydroxydihydropteridine 6 methenyltransferase, EC 2.5.1.15
   4-Aminobenzoate + 6-hydroxymethyl dihydropterin <=> H2O + Dihydropteroate  (cytosol)
   Genes: Shewanella_sp._S7_bc7__testmultiplegenomes.RAST.CDS.1420 or (Shewanella_sp._S7_bc7__testmultiplegenomes.RAST.CDS.3431 or Shewanella_sp._S7_bc7__testmultiplegenomes.RAST.CDS.3833)

8. 7 8 dihydropteroate L glutamate ligase ADP forming, EC 6.3.2.12, 6.3.2.17
   ATP + L-Glutamate + Dihydropteroate => H+ + ADP + Phosphate + 7,8-Dihydrofolate  (cytosol)
   Genes: Shewanella_sp._S7_bc7__testmultiplegenomes.RAST.CDS.894 and Shewanella_sp._S7_bc7__testmultiplegenomes.RAST.CDS.894

9. ATP 2 amino 4 hydroxy 6 hydroxymethyl 7 8 dihydropteridine 6 pyrophosphotransferase, EC 2.7.6.3
   ATP + 6-hydroxymethyl dihydropterin => H+ + AMP + 6-hydroxymethyl-dihydropterin pyrophosphate  (cytosol)
   Genes: Shewanella_sp._S7_bc7__testmultiplegenomes.RAST.CDS.3431 or Shewanella_sp._S7_bc7__testmultiplegenomes.RAST.CDS.3833

10. 2 amino 4 hydroxy 6 hydroxymethyl 7 8 dihydropteridine diphosphate 4 aminobenzoate 2 amino 4 hydroxydihydropteridine 6 methenyltransferase, EC 2.5.1.15
   4-Aminobenzoate + 6-hydroxymethyl-dihydropterin pyrophosphate => H+ + Diphosphate + Dihydropteroate  (cytosol)
   Genes: Shewanella_sp._S7_bc7__testmultiplegenomes.RAST.CDS.1420 or (Shewanella_sp._S7_bc7__testmultiplegenomes.RAST.CDS.3833 or Shewanella_sp._S7_bc7__testmultiplegenomes.RAST.CDS.3431)

11. chorismate L glutamine aminotransferase, EC 2.6.1.85
   L-Glutamine + Chorismate <=> L-Glutamate + 4-amino-4-deoxychorismate  (cytosol)
   Genes: Shewanella_sp._S7_bc7__testmultiplegenomes.RAST.CDS.1872 or Shewanella_sp._S7_bc7__testmultiplegenomes.RAST.CDS.33

12. 4 amino 4 deoxychorismate pyruvate lyase, EC 4.1.3.38
   4-amino-4-deoxychorismate => H+ + Pyruvate + 4-Aminobenzoate  (cytosol)
   Genes: Shewanella_sp._S7_bc7__testmultiplegenomes.RAST.CDS.554

13. 5 6 7 8 tetrahydrobiopterin NAD plus oxidoreductase, EC 1.5.1.34, 1.6.99.7
   H+ + NADH + 6,7-Dihydrobiopterin <=> NAD+ + Tetrahydrobiopterin  (cytosol)
   Genes: Shewanella_sp._S7_bc7__testmultiplegenomes.RAST.CDS.1650

14. 5 6 7 8 tetrahydrobiopterin NADP plus oxidoreductase, EC 1.5.1.34
   H+ + NADPH + 6,7-Dihydrobiopterin <=> NADP+ + Tetrahydrobiopterin  (cytosol)
   Genes: Shewanella_sp._S7_bc7__testmultiplegenomes.RAST.CDS.1650

Genes: Shewanella_sp._S7_bc7__testmultiplegenomes.RAST.CDS.2993, Shewanella_sp._S7_bc7__testmultiplegenomes.RAST.CDS.1872, Shewanella_sp._S7_bc7__testmultiplegenomes.RAST.CDS.33, Shewanella_sp._S7_bc7__testmultiplegenomes.RAST.CDS.1650, Shewanella_sp._S7_bc7__testmultiplegenomes.RAST.CDS.894, Shewanella_sp._S7_bc7__testmultiplegenomes.RAST.CDS.1420, Shewanella_sp._S7_bc7__testmultiplegenomes.RAST.CDS.3431, Shewanella_sp._S7_bc7__testmultiplegenomes.RAST.CDS.3833, Shewanella_sp._S7_bc7__testmultiplegenomes.RAST.CDS.3832, Shewanella_sp._S7_bc7__testmultiplegenomes.RAST.CDS.455, Shewanella_sp._S7_bc7__testmultiplegenomes.RAST.CDS.3396, Shewanella_sp._S7_bc7__testmultiplegenomes.RAST.CDS.1760, Shewanella_sp._S7_bc7__testmultiplegenomes.RAST.CDS.560, Shewanella_sp._S7_bc7__testmultiplegenomes.RAST.CDS.554